. (ModelSEED/MicrobiomeNotebooks): Citrate cycle (TCA cycle)
Organism: Intestinibacter bartlettii DSM 16795
5 reactions and 8 genes.
The model file names no subsystems; reactions are grouped by the subsystem or pathway that their identifiers have in BiGG, VMH, KEGG or MetaCyc, so a group may be only a fragment of its pathway.

reaction | equation | compartment | EC | gene rule | PMID
Pyruvate:carbon-dioxide ligase (ADP-forming) | ATP + Pyruvate + H2CO3 <-> ADP + Phosphate + Oxaloacetate + H+ | cytosol | 6.4.1.1 | ABMLLK_00405 | -
(S)-malate hydro-lyase (fumarate-forming) | L-Malate <-> H2O + Fumarate | cytosol | 4.2.1.2 | ABMLLK_03130 or ABMLLK_03125 | -
isocitrate hydro-lyase (cis-aconitate-forming) | Isocitrate <-> H2O + cis-Aconitate | cytosol | 4.2.1.3 | ABMLLK_12260 | -
citrate hydro-lyase (cis-aconitate-forming) | Citrate <-> H2O + cis-Aconitate | cytosol | 4.2.1.3, 4.2.1.4 | ABMLLK_12260 | -
2-oxoglutarate:ferredoxin oxidoreductase (decarboxylating) | CoA + 2-Oxoglutarate + 2 Oxidizedferredoxin -> CO2 + H+ + Succinyl-CoA + 2 Reducedferredoxin | cytosol | 1.2.7.3 | ABMLLK_02410 and ABMLLK_02420 and ABMLLK_02425 and ABMLLK_02415 | -

Genes: ABMLLK_00405, ABMLLK_03130, ABMLLK_03125, ABMLLK_12260, ABMLLK_02410, ABMLLK_02420, ABMLLK_02425, ABMLLK_02415